Cardiolipin Biosynthesis CL(i-14:0/16:0/17:0/a-25:0) (SMP0315613)

Organism: Mus musculus
Category: Metabolite Pathway / Metabolic

Summary:
Cardiolipin (CL) is an important component of the inner mitochondrial membrane where it constitutes about 20% of the total lipid composition. It is essential for the optimal function of numerous enzymes that are involved in mitochondrial energy metabolism (Wikipedia). Cardiolipin biosynthesis occurs mainly in the mitochondria, but there also exists an alternative synthesis route for CDP-diacylglycerol that takes place in the endoplasmic reticulum. This second route may supplement this pathway. All membrane-localized enzymes are coloured dark green in the image. First, dihydroxyacetone phosphate (or glycerone phosphate) from glycolysis is used by the cytosolic enzyme glycerol-3-phosphate dehydrogenase [NAD(+)] to synthesize sn-glycerol 3-phosphate. Second, the mitochondrial outer membrane enzyme glycerol-3-phosphate acyltransferase esterifies an acyl-group to the sn-1 position of sn-glycerol 3-phosphate to form 1-acyl-sn-glycerol 3-phosphate (lysophosphatidic acid or LPA). Third, the enzyme 1-acyl-sn-glycerol-3-phosphate acyltransferase converts LPA into phosphatidic acid (PA or 1,2-diacyl-sn-glycerol 3-phosphate) by esterifying an acyl-group to the sn-2 position of the glycerol backbone. PA is then transferred to the inner mitochondrial membrane to continue cardiolipin synthesis. Fourth, magnesium-dependent phosphatidate cytidylyltransferase catalyzes the conversion of PA into CDP-diacylglycerol. Fifth, CDP-diacylglycerol--glycerol-3-phosphate 3-phosphatidyltransferase synthesizes phosphatidylglycerophosphate (PGP). Sixth, phosphatidylglycerophosphatase and protein-tyrosine phosphatase dephosphorylates PGP to form phosphatidylglycerol (PG). Last, cardiolipin synthase catalyzes the synthesis of cardiolipin by transferring a phosphatidyl group from a second CDP-diacylglycerol to PG. It requires a divalent metal cation cofactor.

References:
PMID 3027100, PMID 3755721, PMID 3015943, PMID 1721057, PMID 16682971, PMID 16141072